One subsystem of HepG2_ecModel_protConstrained (SysBioChalmers/EnzymeConstrained_humanModels), a genome-scale metabolic model of an organism or community that the file does not name: 6 reactions.
The model file names no subsystems; reactions are grouped by the subsystem or pathway that their identifiers have in BiGG, VMH, KEGG or MetaCyc, so a group may be only a fragment of its pathway.

1. HMR_7501
   chondroitin sulfate A (GalNAc4S-GlcA) proteoglycan + H2O → L-serine + chondroitin sulfate A (GalNAc4S-GlcA), free chain  (lysosome)

2. HMR_7513
   chondroitin sulfate B - dermatan sulfate (IdoA2S-GalNAc4S) proteoglycan + H2O → L-serine + chondroitin sulfate B - dermatan sulfate (IdoA2S-GalNAc4S), free chain  (lysosome)

3. HMR_7525
   chondroitin sulfate C (GalNAc6S-GlcA) proteoglycan + H2O → L-serine + chondroitin sulfate C (GalNAc6S-GlcA), free chain  (lysosome)

4. HMR_7541
   chondroitin sulfate D (GlcNAc6S-GlcA2S) proteoglycan + H2O → L-serine + chondroitin sulfate D (GlcNAc6S-GlcA2S), free chain  (lysosome)

5. HMR_7545
   chondroitin sulfate D (GlcNAc6S-GlcA2S), degradation product 2 + H2O → chondroitin sulfate D (GlcNAc6S-GlcA2S), degradation product 3 + sulfate  (lysosome)

6. HMR_7557
   chondroitin sulfate E (GalNAc4,6diS-GlcA) proteoglycan + H2O → L-serine + chondroitin sulfate E (GalNAc4,6diS-GlcA), free chain  (lysosome)

Subsystem: Chondroitin sulfate degradation